Organism: Mus musculus
Category: Metabolite Pathway / Metabolic
Propagated by homology from SMP0018044

Summary
A triglyceride (TG, triacylglycerol, TAG, or triacylglyceride) is an ester derived from glycerol and three fatty acids. Triglycerides are the main constituents of body fat in humans and other animals, as well as vegetable fat. They are also present in the blood to enable the bidirectional transference of adipose fat and blood glucose from the liver, and are a major component of human skin oils (Wikipedia). De novo biosynthesis of triglycerides is also known as the phosphatidic acid pathway, and it is mainly associated with the liver and adipose tissue. All membrane-localized enzymes are coloured dark green in the image. First, dihydroxyacetone phosphate (or glycerone phosphate) from glycolysis is used by the cytosolic enzyme glycerol-3-phosphate dehydrogenase [NAD(+)] to synthesize sn-glycerol 3-phosphate. Second, the mitochondrial outer membrane enzyme glycerol-3-phosphate acyltransferase esterifies an acyl-group to the sn-1 position of sn-glycerol 3-phosphate to form 1-acyl-sn-glycerol 3-phosphate (lysophosphatidic acid or LPA). The next three steps are localized to the endoplasmic reticulum membrane. The enzyme 1-acyl-sn-glycerol-3-phosphate acyltransferase converts LPA into phosphatidic acid (1,2-diacyl-sn-glycerol 3-phosphate) by esterifying an acyl-group to the sn-2 position of the glycerol backbone. Next, magnesium-dependent phosphatidate phosphatase catalyzes the conversion of phosphatidic acid into diacylglycerol. Last, the enzyme diacylglycerol O-acyltransferase synthesizes triacylglycerol from diacylglycerol and a fatty acyl-CoA.

Proteins
Diacylglycerol O-acyltransferase 1 (Dgat1, Q9Z2A7); Glycerol-3-phosphate acyltransferase 1, mitochondrial (Gpam, Q61586); Phosphatidate phosphatase LPIN1 (Lpin1, Q91ZP3); 1-acyl-sn-glycerol-3-phosphate acyltransferase beta (Agpat2, Q8K3K7); Glycerol-3-phosphate dehydrogenase [NAD(+)], cytoplasmic (Gpd1, P13707)

Metabolites
Coenzyme A; DG(16:0/22:2(13Z,16Z)/0:0); Dihydroxyacetone phosphate; Docosadienoyl-CoA; Docosahexaenoyl-CoA; Glycerol 3-phosphate; Hydrogen Ion; LPA(16:0/0:0); NAD; NADH; PA(16:0/22:2(13Z,16Z)); Palmityl-CoA; Phosphate; TG(16:0/22:2(13Z,16Z)/22:6(4Z,7Z,10Z,13Z,16Z,19Z)); Water

Reactions and transport
1. NADH + Dihydroxyacetone phosphate + Hydrogen Ion => NAD + Glycerol 3-phosphate; catalysed by Glycerol-3-phosphate dehydrogenase [NAD(+)], cytoplasmic (Gpd1)
2. Palmityl-CoA + Glycerol 3-phosphate => Coenzyme A + LPA(16:0/0:0); catalysed by Glycerol-3-phosphate acyltransferase 1, mitochondrial (Gpam)
3. Transport: LPA(16:0/0:0) [Mitochondrial Outer Membrane] => LPA(16:0/0:0) [Endoplasmic Reticulum Membrane]
4. LPA(16:0/0:0) + Docosadienoyl-CoA => Coenzyme A + PA(16:0/22:2(13Z,16Z)); catalysed by 1-acyl-sn-glycerol-3-phosphate acyltransferase beta (Agpat2)
5. PA(16:0/22:2(13Z,16Z)) + Water => DG(16:0/22:2(13Z,16Z)/0:0) + Phosphate; catalysed by Phosphatidate phosphatase LPIN1 (Lpin1)
6. DG(16:0/22:2(13Z,16Z)/0:0) + Docosahexaenoyl-CoA => Coenzyme A + TG(16:0/22:2(13Z,16Z)/22:6(4Z,7Z,10Z,13Z,16Z,19Z)); catalysed by Diacylglycerol O-acyltransferase 1 (Dgat1)

Linked pathways
Glycolysis via Dihydroxyacetone phosphate

References
PMID 8944226, PMID 3027100, PMID 3755721, PMID 3015943, PMID 11792863, PMID 11138012, PMID 16141072

Pathway: De Novo Triacylglycerol Biosynthesis TG(16:0/22:2(13Z,16Z)/22:6(4Z,7Z,10Z,13Z,16Z,19Z)) (SMP0065448, PW066458)